2576376.3 (emmamglass/PATHGENN): Selenocompound metabolism
Organism: Streptococcus sp. 1643
6 reactions and 15 genes.
The model file names no subsystems; reactions are grouped by the subsystem or pathway that their identifiers have in BiGG, VMH, KEGG or MetaCyc, so a group may be only a fragment of its pathway.
The model names genes by KEGG entries, such as msal:DSM43276_02439. These are probably homologs, not this organism's own genes.

- Selenite + 3 NADPH + 4 H+ <-> Selenide + 3 H2O + 3 NADP in the cytosol. Hydrogen selenide:NADP+ oxidoreductase (EC 1.8.1.-, 1.8.1.9), encoded by msal:DSM43276_02439 or bprc:D521_1445 or pasa:BAOM_2122 or elt:FGE20_09960 or sor:SOR_1321.
- Methylselenic acid + 2 NADPH + 3 H+ <-> Methaneselenol + 2 H2O + 2 NADP in the cytosol. methaneselenol:NADP+ oxidoreductase (EC 1.8.1.9), encoded by msal:DSM43276_02439 or bprc:D521_1445 or pasa:BAOM_2122 or elt:FGE20_09960 or sor:SOR_1321.
- Selenate + ATP <-> PPi + Adenylylselenate in the cytosol. ATP:selenate adenylyltransferase (EC 2.7.7.4), encoded by gur:Gura_3828 or rpe:RPE_1761 or cfm:BJL90_12025 or bvl:BF3285c1_0489 or fer:FNB15_04195 or bob:GN304_01215.
- O-Phosphorylhomoserine + Selenocysteine <-> Phosphate + Selenocystathionine in the cytosol. O-phosphorylhomoserine phosphate-lyase (adding selenocysteine) (EC 2.5.1.48), encoded by stv:V470_03010.
- Selenocystathionine + H2O <-> NH3 + Pyruvate + Selenohomocysteine in the cytosol. Selenocystathionine L-homocysteine-lyase (deaminating) (EC 4.4.1.8), encoded by stv:V470_03015.
- Selenohomocysteine + 5-Methyltetrahydropteroyltri-L-glutamate <-> Tetrahydropteroyltri-L-glutamate + Selenomethionine in the cytosol. 5-methyltetrahydropteroyltri-L-glutamate:L-selenohomocysteine Se-methyltransferase (EC 2.1.1.13, 2.1.1.14), encoded by stv:V470_07415 or daa:AKL17_2636.

Genes: msal:DSM43276_02439, bprc:D521_1445, pasa:BAOM_2122, elt:FGE20_09960, sor:SOR_1321, stv:V470_07415, daa:AKL17_2636, gur:Gura_3828, rpe:RPE_1761, cfm:BJL90_12025, bvl:BF3285c1_0489, fer:FNB15_04195, bob:GN304_01215, stv:V470_03015, stv:V470_03010